One subsystem of AGORA2 Actinobacillus pleuropneumoniae serovar 3 str JL03, a genome-scale metabolic model of Actinobacillus pleuropneumoniae serovar 3 str JL03, version 2.01: 5 reactions and 4 genes.

reaction | equation | compartment | EC | gene rule | PMID
6-phospho-3-hexuloisomerase | D-arabino-6-Phospho-hex-3-ulose ⇌ D-Fructose 6-phosphate | cytosol | 5.3.1.27 | xylA or APJL_RS09885 | -
alpha,beta-Dihydroxyethyl-TPP:formaldehyde glycolaldehydetransferase | alpha,beta-Dihydroxyethyl-ThDP + formaldehyde ⇌ glycerone + H+ + Thiamine diphosphate | cytosol | - | dxs | -
D-Xylulose-5-phosphate:formaldehyde glycolaldehydetransferase | formaldehyde + D-xylulose 5-phosphate(2-) ⇌ glycerone + Glyceraldehyde 3-phosphate | cytosol | - | dxs | -
formaldehyde dehydrogenase | hydroxymethylglutathione + NAD+ ⇌ S-formylglutathionate(1-) + H+ + NADH | cytosol | 1.1.1, 1.1.1.284 | APJL_RS06020 | -
S-(hydroxymethyl)glutathione:NADP+ oxidoreductase | S-(hydroxymethyl)glutathione(1-) + NADP+ ⇌ S-formylglutathionate(1-) + H+ + NADPH | cytosol | 1.1.1.284 | APJL_RS06020 | -

Genes: xylA, APJL_RS09885, dxs, APJL_RS06020

Subsystem: Methane metabolism